# Methane metabolism - Streptococcus equi subsp. zooepidemicus ATCC 35246
KEGG pathway sezo00680
Organism: Streptococcus equi subsp. zooepidemicus ATCC 35246 (Prokaryotes > Bacteria > Bacilli > Streptococcus)
Genes are placed on KEGG's reference pathway by orthology. The organism may not use every step.
Class: Metabolism > Energy metabolism

Methane is metabolized principally by methanotrophs and methanogens in the global carbon cycle. Methanotrophs consume methane as the only source of carbon, while methanogens produce methane as a metabolic byproduct. Methylotrophs, which are microorganisms that can obtain energy for growth by oxidizing one-carbon compounds, such as methanol and methane, are situated between methanotrophs and methanogens. Methanogens can obtain energy for growth by converting a limited number of substrates to methane under anaerobic conditions. Three types of methanogenic pathways are known: CO2 to methane, methanol to methane, and acetate to methane. Methanogens use 2-mercaptoethanesulfonate (CoM; coenzyme M) as the terminal methyl carrier in methanogenesis and have four enzymes for CoM biosynthesis. Coenzyme B-Coenzyme M heterodisulfide reductase (Hdr), requiring for the final reaction steps of methanogenic pathway, is divided into two types: cytoplasmic HdrABC in most methanogens and membrane-bound HdrED in Methanosarcina species. In methanotrophs and methyltrophs methane is oxidized to form formaldehyde, which is at the diverging point for further oxidation to CO2 for energy source and assimilation for biosynthesis. There are three pathways that convert formaldehyde to C2 or C3 compounds: serine pathway, ribulose monophosphate pathway, and xylulose monophosphate pathway. The first two pathways are found in prokaryotes and the third is found in yeast. As a special case of methylotrophs, various amines can be used as carbon sources in trimethylamine metabolism.

Formaldehyde assimilation, ribulose monophosphate pathway (module M00345, partly present)
(1) D-Ribulose 5-phosphate + Formaldehyde => D-arabino-Hex-3-ulose 6-phosphate. Reaction R05338. No gene is listed for this step.
(2) D-arabino-Hex-3-ulose 6-phosphate => D-Fructose 6-phosphate. Reaction R05339. No gene is listed for this step.
(3) D-Fructose 6-phosphate => D-Fructose 1,6-bisphosphate. ATP + D-Fructose 6-phosphate <=> ADP + D-Fructose 1,6-bisphosphate (R00756, EC 2.7.1.11). Catalysed by 6-phosphofructokinase 1: pfk (SeseC_01167).
(4) D-Fructose 1,6-bisphosphate <=> D-Glyceraldehyde 3-phosphate. D-Fructose 1,6-bisphosphate <=> Glycerone phosphate + D-Glyceraldehyde 3-phosphate (R01068, EC 4.1.2.13). Catalysed by fructose-bisphosphate aldolase, class II: fbaA (SeseC_02318).

Further reactions
* Glycine => L-Serine. 5,10-Methylenetetrahydrofolate + Glycine + H2O <=> Tetrahydrofolate + L-Serine (R00945, EC 2.1.2.1). Catalysed by glycine hydroxymethyltransferase: glyA (SeseC_01353).
* 2-Phospho-D-glycerate <=> Phosphoenolpyruvate. 2-Phospho-D-glycerate <=> Phosphoenolpyruvate + H2O (R00658, EC 4.2.1.11). Catalysed by enolase 1/2/3: eno (SeseC_01044).
* Phosphoenolpyruvate => Oxaloacetate. Orthophosphate + Oxaloacetate <=> H2O + Phosphoenolpyruvate + CO2 (R00345, EC 4.1.1.31). Catalysed by phosphoenolpyruvate carboxylase: ppc (SeseC_00967).
* Acetate <=> Acetyl phosphate. ATP + Acetate <=> ADP + Acetyl phosphate (R00315, EC 2.7.2.1). Catalysed by acetate kinase: ackA (SeseC_00128).
* Acetyl phosphate <=> Acetyl-CoA. Acetyl-CoA + Orthophosphate <=> CoA + Acetyl phosphate (R00230, EC 2.3.1.8). Catalysed by phosphate acetyltransferase: pta (SeseC_01368).
* L-Serine => 5,10-Methylenetetrahydromethanopterin. L-Serine + 5,6,7,8-Tetrahydromethanopterin <=> 5,10-Methylenetetrahydromethanopterin + Glycine + H2O (R09099, EC 2.1.2.1). Catalysed by glycine hydroxymethyltransferase: glyA.
* 2-Phospho-D-glycerate <=> 3-Phospho-D-glycerate (R01518, EC 5.4.2.11). Catalysed by 2,3-bisphosphoglycerate-dependent phosphoglycerate mutase: gpmA (SeseC_00766), SeseC_02449.
